Metabolic pathways - Acaryochloris sp. 'Moss Beach' (part 5 of 6)
KEGG pathway acam01100
Organism: Acaryochloris sp. 'Moss Beach' (Prokaryotes > Bacteria > Cyanobacteriota > Acaryochloris)
Projected from a reference pathway through KEGG orthologs, so not all of it need apply to this organism.

[Further reactions]
- Octanoic acid <=> [Lipoyl-carrier protein E2]-N6-octanoyl-L-lysine. ATP + Octanoic acid + Lipoyl-carrier protein E2 <=> [Lipoyl-carrier protein E2]-N6-octanoyl-L-lysine + AMP + Diphosphate (R12429, EC 6.3.1.20). Catalysed by lipoate---protein ligase: HRE53_23560.
- Retinol <=> Retinal. Retinol + NAD+ <=> Retinal + NADH + H+ (R02124, EC 1.1.1.1). Catalysed by S-(hydroxymethyl)glutathione dehydrogenase / alcohol dehydrogenase: HRE53_09850.
- CoA <=> Acyl-carrier protein. CoA + Apo-[acyl-carrier protein] <=> Adenosine 3',5'-bisphosphate + Acyl-carrier protein (R01625, EC 2.7.8.-). Catalysed by 4'-phosphopantetheinyl transferase: HRE53_16155.
- Acyl-carrier protein <=> Pantetheine 4'-phosphate. Acyl-carrier protein + H2O <=> Pantetheine 4'-phosphate + Apo-[acyl-carrier protein] (R01623, EC 3.1.4.14). Catalysed by acyl carrier protein phosphodiesterase: HRE53_08280.
- Propanoyl-CoA <=> 2-Methylacetoacetyl-CoA. Propanoyl-CoA + Acetyl-CoA <=> CoA + 2-Methylacetoacetyl-CoA (R00927, EC 2.3.1.16). Catalysed by acetyl-CoA acyltransferase: HRE53_28695.
- 2,5-Dichloro-4-oxohex-2-enedioate <=> 2,5-Dichloro-carboxymethylenebut-2-en-4-olide. 2,5-Dichloro-carboxymethylenebut-2-en-4-olide + H2O <=> 2,5-Dichloro-4-oxohex-2-enedioate (R06835, EC 3.1.1.45). Catalysed by carboxymethylenebutenolidase: HRE53_06425.
- L-Glutamate <=> L-Glutamine. L-Glutamine + H2O <=> L-Glutamate + Ammonia (R00256, EC 3.5.1.2, 6.3.5.5). Catalysed by glutaminase: glsA (HRE53_25670); carbamoyl-phosphate synthase large subunit: carB; carbamoyl-phosphate synthase small subunit: carA; phosphoribosylformylglycinamidine synthase subunit PurQ / glutaminase: purQ.
- L-Glutamate <=> D-Glutamate (R00260, EC 5.1.1.3). Catalysed by glutamate racemase: HRE53_23330.
- 2-Oxoglutarate <=> L-Glutamate. 2 L-Glutamate + NADP+ <=> L-Glutamine + 2-Oxoglutarate + NADPH + H+ (R00114, EC 1.4.1.13). Catalysed by glutamate synthase (NADPH) small chain: gltD.
- (4R)-4-Hydroxy-2-oxoglutarate <=> L-erythro-4-Hydroxyglutamate. L-erythro-4-Hydroxyglutamate + 2-Oxoglutarate <=> (4R)-4-Hydroxy-2-oxoglutarate + L-Glutamate (R05052, EC 2.6.1.1). Catalysed by aspartate aminotransferase: HRE53_10200.
- Glyoxylate <=> Glycolate. Glycolate + Acceptor <=> Glyoxylate + Reduced acceptor (R00476, EC 1.1.99.14). Catalysed by glycolate dehydrogenase FAD-linked subunit: glcD; glycolate dehydrogenase FAD-binding subunit: HRE53_10870; glycolate dehydrogenase iron-sulfur subunit: HRE53_10865.
- L-Serine + Glyoxylate <=> Glycine + Hydroxypyruvate. L-Serine + Pyruvate <=> Hydroxypyruvate + L-Alanine (R00585, EC 2.6.1.51). Catalysed by alanine-glyoxylate transaminase / serine-glyoxylate transaminase / serine-pyruvate transaminase: HRE53_09005.
- alpha-Aminopropiononitrile <=> Alanine. alpha-Aminopropiononitrile + 2 H2O <=> Alanine + Ammonia (R03542, EC 3.5.5.1). Catalysed by nitrilase: HRE53_08825.
- gamma-Amino-gamma-cyanobutanoate <=> Glutamate. gamma-Amino-gamma-cyanobutanoate + 2 H2O <=> Glutamate + Ammonia (R01887, EC 3.5.5.1). Catalysed by nitrilase: HRE53_08825.
- L-Aspartate <=> N-Acetyl-L-aspartate. N-Acetyl-L-aspartate + H2O <=> Acetate + L-Aspartate (R00488, EC 3.5.1.15). Catalysed by aspartoacylase: HRE53_09165, HRE53_25050.
- Acetaldehyde <=> Acetate. Acetaldehyde + NAD+ + H2O <=> Acetate + NADH + H+ (R00710, EC 1.2.1.3). Catalysed by aldehyde dehydrogenase (NAD+): HRE53_12515.
- Acetyl phosphate <=> Acetate. Acetyl phosphate + H2O <=> Acetate + Orthophosphate (R00317, EC 3.6.1.7). Catalysed by acylphosphatase: HRE53_25225.
- Pyruvate <=> Acetyl-CoA. Pyruvate + CoA + NAD+ <=> Acetyl-CoA + CO2 + NADH + H+ (R00209, EC 1.2.1.104). Catalysed by pyruvate dehydrogenase E1 component subunit alpha: pdhA (HRE53_04920); pyruvate dehydrogenase E1 component subunit beta: HRE53_01365; dihydrolipoyl dehydrogenase: lpdA.
- Pyruvate <=> (S)-Lactate. (S)-Lactate + NAD+ <=> Pyruvate + NADH + H+ (R00703, EC 1.1.1.27). Catalysed by L-lactate dehydrogenase: HRE53_21690.
- Pyruvate <=> (R)-Lactate. (R)-Lactate + NAD+ <=> Pyruvate + NADH + H+ (R00704, EC 1.1.1.28). Catalysed by D-lactate dehydrogenase: HRE53_22285.
- L-Cysteate <=> 3-Sulfopyruvate. L-Cysteate + 2-Oxoglutarate <=> 3-Sulfopyruvate + L-Glutamate (R02433, EC 2.6.1.1). Catalysed by aspartate aminotransferase: HRE53_10200.
- L-Cysteate <=> Pyruvate. L-Cysteate + H2O <=> Pyruvate + HSO3- + Ammonia (R07634, EC 4.4.1.25). Catalysed by L-cysteate sulfo-lyase: HRE53_06095.
- D-Alanine <=> D-Alanyl-D-alanine. ATP + 2 D-Alanine <=> ADP + Orthophosphate + D-Alanyl-D-alanine (R01150, EC 6.3.2.4). Catalysed by D-alanine-D-alanine ligase: HRE53_12565.
- Pyruvate <=> Mercaptopyruvate. Mercaptopyruvate + Thioredoxin <=> Hydrogen sulfide + Pyruvate + Thioredoxin disulfide (R03105, EC 2.8.1.2). Catalysed by thiosulfate/3-mercaptopyruvate sulfurtransferase: HRE53_07235, HRE53_18855.
- 3-Sulfinylpyruvate <=> 3-Sulfino-L-alanine. 3-Sulfino-L-alanine + 2-Oxoglutarate <=> 3-Sulfinylpyruvate + L-Glutamate (R02619, EC 2.6.1.1). Catalysed by aspartate aminotransferase: HRE53_10200.
- L-Cysteine + [Enzyme]-cysteine <=> [Enzyme]-S-sulfanylcysteine. [Enzyme]-cysteine + L-Cysteine <=> [Enzyme]-S-sulfanylcysteine + L-Alanine (R07460, EC 2.8.1.7). Catalysed by cysteine desulfurase: HRE53_10375, HRE53_17430.
- Mercaptopyruvate <=> L-Cysteine. L-Cysteine + 2-Oxoglutarate <=> Mercaptopyruvate + Glutamate (R00896, EC 2.6.1.1). Catalysed by aspartate aminotransferase: HRE53_10200.
- Phosphoenolpyruvate <=> Pyruvate. Nucleoside triphosphate + Pyruvate <=> NDP + Phosphoenolpyruvate (R02320, EC 2.7.1.40). Catalysed by pyruvate kinase: pyk.
- 2-Oxoglutarate <=> Succinyl-CoA. 2-Oxoglutarate + CoA + NAD+ <=> Succinyl-CoA + CO2 + NADH + H+ (R08549, EC 1.2.1.105). Catalysed by dihydrolipoyl dehydrogenase: lpdA.
- D-Glutamate <=> D-Glutamine. D-Glutamine + H2O <=> D-Glutamate + Ammonia (R01579, EC 3.5.1.2). Catalysed by glutaminase: glsA; phosphoribosylformylglycinamidine synthase subunit PurQ / glutaminase: purQ.
- trans,trans-Farnesyl diphosphate <=> Squalene. 2 trans,trans-Farnesyl diphosphate + NADPH + H+ <=> Squalene + 2 Diphosphate + NADP+ (R06223, EC 2.5.1.21). Catalysed by farnesyl-diphosphate farnesyltransferase: HRE53_15020.
- (S)-3-Hydroxyisobutyrate <=> (S)-Methylmalonate semialdehyde. (S)-3-Hydroxyisobutyrate + NAD+ <=> (S)-Methylmalonate semialdehyde + NADH + H+ (R05066, EC 1.1.1.31). Catalysed by 3-hydroxyisobutyrate dehydrogenase: HRE53_21125.
- (S)-Methylmalonate semialdehyde <=> Methylmalonate. (S)-Methylmalonate semialdehyde + NAD+ + H2O <=> Methylmalonate + NADH + H+ (R03869, EC 1.2.1.3). Catalysed by aldehyde dehydrogenase (NAD+): HRE53_12515.
- Phenylpyruvate <=> 2-Hydroxyphenylacetate. Phenylpyruvate + Oxygen <=> 2-Hydroxyphenylacetate + CO2 (R01372, EC 1.13.11.27). Catalysed by 4-hydroxyphenylpyruvate dioxygenase: hppD.
- L-Phenylalanine <=> 2-Phenylacetamide. L-Phenylalanine + Oxygen <=> 2-Phenylacetamide + CO2 (R00698, EC 1.11.1.21). Catalysed by catalase-peroxidase: katG (HRE53_15315).
- Mandelonitrile <=> Prunasin. Prunasin + H2O <=> Mandelonitrile + D-Glucose (R02558, EC 3.2.1.21). Catalysed by beta-glucosidase: HRE53_12365; beta-glucosidase: HRE53_11045.
- Prunasin <=> Amygdalin. Prunasin + D-Glucose <=> Amygdalin + H2O (R02985, EC 3.2.1.21). Catalysed by beta-glucosidase: HRE53_12365; beta-glucosidase: HRE53_11045.
- Quercetin <=> Isoquercitrin. Isoquercitrin + H2O <=> Quercetin + beta-D-Glucose (R13065, EC 3.2.1.21). Catalysed by beta-glucosidase: HRE53_12365; beta-glucosidase: HRE53_11045.
- 4-Coumaryl alcohol <=> p-Hydroxyphenyl lignin (R04007, EC 1.11.1.21). Catalysed by catalase-peroxidase: katG.
- Coniferyl alcohol <=> Guaiacyl lignin (R02596, EC 1.11.1.21). Catalysed by catalase-peroxidase: katG.
- Sinapyl alcohol <=> Syringyl lignin (R03919, EC 1.11.1.21). Catalysed by catalase-peroxidase: katG.
- D-Fructose 6-phosphate <=> D-Fructose 1,6-bisphosphate. Diphosphate + D-Fructose 6-phosphate <=> Orthophosphate + D-Fructose 1,6-bisphosphate (R00764, EC 2.7.1.90). Catalysed by ATP-dependent phosphofructokinase / diphosphate-dependent phosphofructokinase: HRE53_16245, HRE53_28675.
- D-Ribulose 5-phosphate <=> D-Ribulose. ATP + D-Ribulose <=> ADP + D-Ribulose 5-phosphate (R01526, EC 2.7.1.47). Catalysed by D-ribulokinase: HRE53_17905.
- GTP <=> Guanosine 3'-diphosphate 5'-triphosphate. ATP + GTP <=> AMP + Guanosine 3'-diphosphate 5'-triphosphate (R00429, EC 2.7.6.5). Catalysed by GTP diphosphokinase / guanosine-3',5'-bis(diphosphate) 3'-diphosphatase: HRE53_10070.
- Guanosine 3'-diphosphate 5'-triphosphate <=> Guanosine 3',5'-bis(diphosphate). Guanosine 3'-diphosphate 5'-triphosphate + H2O <=> Guanosine 3',5'-bis(diphosphate) + Orthophosphate (R03409, EC 3.6.1.11, 3.6.1.40). Catalysed by exopolyphosphatase / guanosine-5'-triphosphate,3'-diphosphate pyrophosphatase: HRE53_03960.
- Guanosine 3',5'-bis(diphosphate) <=> GDP. Guanosine 3',5'-bis(diphosphate) + H2O <=> GDP + Diphosphate (R00336, EC 3.1.7.2). Catalysed by GTP diphosphokinase / guanosine-3',5'-bis(diphosphate) 3'-diphosphatase: HRE53_10070.
- GDP <=> GTP. GTP + Pyruvate <=> GDP + Phosphoenolpyruvate (R00430, EC 2.7.1.40). Catalysed by pyruvate kinase: pyk.
- GTP <=> 3',5'-Cyclic GMP. GTP <=> 3',5'-Cyclic GMP + Diphosphate (R00434, EC 4.6.1.1). Catalysed by adenylate cyclase: HRE53_01330, HRE53_11075, HRE53_12865, HRE53_16340.
- Xanthosine 5'-phosphate <=> Xanthosine. Xanthosine 5'-phosphate + H2O <=> Xanthosine + Orthophosphate (R02719, EC 3.1.3.5). Catalysed by 5'/3'-nucleotidase: surE.
- dGTP <=> dGMP. dGTP + H2O <=> dGMP + Diphosphate (R01855, EC 3.6.1.-). Catalysed by XTP/dITP diphosphohydrolase: rdgB (HRE53_19120).
- Deoxyguanosine <=> dGMP. dGMP + H2O <=> Deoxyguanosine + Orthophosphate (R01968, EC 3.1.3.5). Catalysed by 5'/3'-nucleotidase: surE.
- Tetrahydrofolate <=> 10-Formyltetrahydrofolate. 10-Formyltetrahydrofolate + H2O <=> Formate + Tetrahydrofolate (R00944, EC 3.5.1.10). Catalysed by formyltetrahydrofolate deformylase: purU (HRE53_17875).
- Folinic acid <=> 5,10-Methenyltetrahydrofolate. ATP + Folinic acid + H+ <=> ADP + Orthophosphate + 5,10-Methenyltetrahydrofolate (R02301, EC 6.3.3.2). Catalysed by 5-formyltetrahydrofolate cyclo-ligase: HRE53_19570.
- Thiosulfate <=> Sulfite. Thiosulfate + Cyanide ion <=> Sulfite + Thiocyanate (R01931, EC 2.8.1.1). Catalysed by thiosulfate/3-mercaptopyruvate sulfurtransferase: HRE53_07235, HRE53_18855.
- Sulfate <=> Adenylyl sulfate. ADP + Sulfate <=> Orthophosphate + Adenylyl sulfate (R00530, EC 2.7.7.5). Catalysed by sulfate adenylyltransferase (ADP) / ATP adenylyltransferase: HRE53_16010.
- Adenylyl sulfate <=> P1,P4-Bis(5'-adenosyl)tetraphosphate. Adenylyl sulfate + ATP <=> Sulfate + P1,P4-Bis(5'-adenosyl)tetraphosphate (R01618, EC 2.7.7.53). Catalysed by sulfate adenylyltransferase (ADP) / ATP adenylyltransferase: HRE53_16010.
- Adenosine <=> Adenine. Adenosine + Orthophosphate <=> Adenine + alpha-D-Ribose 1-phosphate (R01561, EC 2.4.2.1). Catalysed by purine-nucleoside/S-methyl-5'-thioadenosine phosphorylase / adenosine deaminase: pgeF.
- AMP <=> Adenine. AMP + Diphosphate <=> Adenine + 5-Phospho-alpha-D-ribose 1-diphosphate (R00190, EC 2.4.2.7). Catalysed by adenine phosphoribosyltransferase: HRE53_11770.
- P1,P4-Bis(5'-adenosyl)tetraphosphate <=> ADP. ADP + ATP <=> Orthophosphate + P1,P4-Bis(5'-adenosyl)tetraphosphate (R00126, EC 2.7.7.53). Catalysed by sulfate adenylyltransferase (ADP) / ATP adenylyltransferase: HRE53_16010.
- ATP <=> 3',5'-Cyclic AMP. ATP <=> 3',5'-Cyclic AMP + Diphosphate (R00089, EC 4.6.1.1). Catalysed by adenylate cyclase: HRE53_01330, HRE53_11075, HRE53_12865, HRE53_16340.
- 3',5'-Cyclic AMP <=> AMP. 3',5'-Cyclic AMP + H2O <=> AMP (R00191, EC 3.1.4.53). Catalysed by 3',5'-cyclic-AMP phosphodiesterase: cpdA (HRE53_15255).
- dATP <=> dADP. dATP + Pyruvate <=> dADP + Phosphoenolpyruvate (R01138, EC 2.7.1.40). Catalysed by pyruvate kinase: pyk.
- dADP <=> dAMP. ATP + dAMP <=> ADP + dADP (R01547, EC 2.7.4.3). Catalysed by adenylate kinase: HRE53_09665, HRE53_18925.
- dAMP <=> Deoxyadenosine. dAMP + H2O <=> Deoxyadenosine + Orthophosphate (R02088, EC 3.1.3.5). Catalysed by 5'/3'-nucleotidase: surE.
- Deoxyadenosine <=> Deoxyinosine. Deoxyadenosine + H2O <=> Deoxyinosine + Ammonia (R02556, EC 3.5.4.4). Catalysed by adenosine deaminase: HRE53_02045.
- Cob(I)yrinate a,c diamide <=> Adenosyl cobyrinate a,c diamide. Cob(I)yrinate a,c diamide + ATP <=> Adenosyl cobyrinate a,c diamide + Triphosphate (R05220, EC 2.5.1.17). Catalysed by cob(I)alamin adenosyltransferase: HRE53_11340; cob(I)alamin adenosyltransferase: HRE53_02660, cobO.
- 1-(5'-Phosphoribosyl)-5-amino-4-imidazolecarboxamide <=> 5-Amino-4-imidazolecarboxyamide. 1-(5'-Phosphoribosyl)-5-amino-4-imidazolecarboxamide + Diphosphate <=> 5-Amino-4-imidazolecarboxyamide + 5-Phospho-alpha-D-ribose 1-diphosphate (R04378, EC 2.4.2.7). Catalysed by adenine phosphoribosyltransferase: HRE53_11770.
- Dimethylallyl diphosphate <=> tRNA containing 6-isopentenyladenosine. Dimethylallyl diphosphate + tRNA adenine <=> Diphosphate + tRNA containing 6-isopentenyladenosine (R01122, EC 2.5.1.75). Catalysed by tRNA dimethylallyltransferase: miaA (HRE53_17805).
- 3-Methyl-2-oxobutanoic acid <=> L-Valine. L-Valine + Pyruvate <=> 3-Methyl-2-oxobutanoic acid + L-Alanine (R01215, EC 2.6.1.66). Catalysed by valine--pyruvate aminotransferase: HRE53_07925.
- D-Fructose <=> D-Fructose 6-phosphate. ATP + D-Fructose <=> ADP + D-Fructose 6-phosphate (R00760, EC 2.7.1.4). Catalysed by fructokinase: HRE53_16225.
- D-Fructose 1-phosphate <=> Glycerone phosphate. D-Fructose 1-phosphate <=> Glycerone phosphate + D-Glyceraldehyde (R02568, EC 4.1.2.13). Catalysed by fructose-bisphosphate aldolase, class I: HRE53_13705; fructose-bisphosphate aldolase, class II: fba.
- beta-D-Glucose <=> beta-D-Glucose 6-phosphate. ATP + beta-D-Glucose <=> ADP + beta-D-Glucose 6-phosphate (R01600, EC 2.7.1.2). Catalysed by glucokinase: HRE53_00490; glucokinase: HRE53_11605.
- beta-D-Glucose <=> beta-D-Glucose 6-phosphate. Polyphosphate + beta-D-Glucose <=> Polyphosphate + beta-D-Glucose 6-phosphate (R02187, EC 2.7.1.63). Catalysed by polyphosphate glucokinase: HRE53_15835.
- CTP <=> CMP. CTP + H2O <=> CMP + Diphosphate (R00515, EC 3.6.1.-). Catalysed by nucleoside triphosphate pyrophosphatase: maf (HRE53_03405).
- CMP <=> Cytidine. CMP + H2O <=> Cytidine + Orthophosphate (R00511, EC 3.1.3.5, 3.1.3.-). Catalysed by 5'/3'-nucleotidase: surE; pyrimidine 5'-nucleotidase: HRE53_12560.
- Uracil <=> Cytosine. Cytosine + H2O <=> Uracil + Ammonia (R00974, EC 3.5.4.1). Catalysed by cytosine/creatinine deaminase: HRE53_02210.
- CMP <=> Cytidine. ATP + Cytidine <=> ADP + CMP (R00513, EC 2.7.1.48). Catalysed by uridine kinase: HRE53_29375.
- CMP <=> Cytidine. UTP + Cytidine <=> UDP + CMP (R00516). Catalysed by uridine kinase: HRE53_29375.
- CMP <=> Cytidine. GTP + Cytidine <=> GDP + CMP (R00517, EC 2.7.1.48). Catalysed by uridine kinase: HRE53_29375.
- CMP <=> Cytidine. dATP + Cytidine <=> dADP + CMP (R01548). Catalysed by uridine kinase: HRE53_29375.
- CMP <=> Cytidine. dGTP + Cytidine <=> dGDP + CMP (R02091). Catalysed by uridine kinase: HRE53_29375.
- CMP <=> Cytidine. dCTP + Cytidine <=> dCDP + CMP (R02371). Catalysed by uridine kinase: HRE53_29375.
- CMP <=> Cytidine. dUTP + Cytidine <=> dUDP + CMP (R02372). Catalysed by uridine kinase: HRE53_29375.
- CDP <=> CMP. ATP + CMP <=> ADP + CDP (R00512, EC 2.7.4.25). Catalysed by pantoate ligase / CMP/dCMP kinase: HRE53_10195.
- dCTP <=> dUTP. dCTP + H2O <=> dUTP + Ammonia (R02325, EC 3.5.4.13). Catalysed by dCTP deaminase: HRE53_11345.
- dUDP <=> dUMP. ATP + dUMP <=> ADP + dUDP (R02098, EC 2.7.4.9). Catalysed by dTMP kinase: HRE53_24930.
- L-Serine <=> 5,10-Methylenetetrahydromethanopterin. L-Serine + 5,6,7,8-Tetrahydromethanopterin <=> 5,10-Methylenetetrahydromethanopterin + Glycine + H2O (R09099, EC 2.1.2.1). Catalysed by glycine hydroxymethyltransferase: HRE53_07490.
- N-Acetyl-D-glucosamine <=> N-Acetyl-D-mannosamine (R01207, EC 5.1.3.8). Catalysed by N-acylglucosamine 2-epimerase: HRE53_15170.
- Uroporphyrinogen I <=> Coproporphyrinogen I. Uroporphyrinogen I <=> Coproporphyrinogen I + 4 CO2 (R04972, EC 4.1.1.37). Catalysed by uroporphyrinogen decarboxylase: HRE53_25170.
- Protoporphyrin <=> Magnesium protoporphyrin. ATP + Protoporphyrin + Magnesium cation + H2O <=> ADP + Orthophosphate + Magnesium protoporphyrin + 2 H+ (R03877, EC 6.6.1.1). Catalysed by magnesium chelatase subunit H: HRE53_01705; magnesium chelatase subunit I: bchI (HRE53_21270).
- Magnesium protoporphyrin <=> Magnesium protoporphyrin monomethyl ester. S-Adenosyl-L-methionine + Magnesium protoporphyrin <=> S-Adenosyl-L-homocysteine + Magnesium protoporphyrin monomethyl ester (R04237, EC 2.1.1.11). Catalysed by magnesium-protoporphyrin O-methyltransferase: HRE53_15040.
- Links NADPH + Magnesium protoporphyrin monomethyl ester and NADP+ + Divinylprotochlorophyllide. Magnesium protoporphyrin monomethyl ester + 3 NADPH + 3 H+ + 3 Oxygen <=> Divinylprotochlorophyllide + 3 NADP+ + 5 H2O (R10068, EC 1.14.13.81). Catalysed by magnesium-protoporphyrin IX monomethyl ester (oxidative) cyclase: acsF (HRE53_09085).
- Protochlorophyllide <=> Chlorophyllide. Chlorophyllide + NADP+ <=> Protochlorophyllide + NADPH + H+ (R03845, EC 1.3.1.33). Catalysed by protochlorophyllide reductase: HRE53_04445.
- Chlorophyllide <=> Chlorophyll a. Chlorophyllide + Phytyl diphosphate <=> Chlorophyll a + Diphosphate (R06284, EC 2.5.1.62). Catalysed by chlorophyll/bacteriochlorophyll a synthase: chlG (HRE53_03560).
- Protochlorophyllide <=> Chlorophyllide. Chlorophyllide + Oxidized ferredoxin + 2 ADP + 2 Orthophosphate <=> Protochlorophyllide + Reduced ferredoxin + 2 ATP + 2 H2O (R06282, EC 1.3.7.7). Catalysed by light-independent protochlorophyllide reductase subunit L: HRE53_05365; light-independent protochlorophyllide reductase subunit N: HRE53_05360; light-independent protochlorophyllide reductase subunit B: HRE53_05785.
- Divinylprotochlorophyllide <=> Protochlorophyllide. Divinylprotochlorophyllide + NADPH + H+ <=> Protochlorophyllide + NADP+ (R06896, EC 1.3.1.75). Catalysed by divinyl chlorophyllide a 8-vinyl-reductase: HRE53_09605.
- Divinylprotochlorophyllide <=> Protochlorophyllide. Protochlorophyllide + 2 Oxidized ferredoxin <=> Divinylprotochlorophyllide + 2 Reduced ferredoxin + 2 H+ (R11519, EC 1.3.7.13). Catalysed by 3,8-divinyl protochlorophyllide a 8-vinyl-reductase (ferredoxin): HRE53_11305.
- Heme <=> Heme O. Heme + H2O + trans,trans-Farnesyl diphosphate <=> Heme O + Diphosphate (R07411, EC 2.5.1.141). Catalysed by heme o synthase: HRE53_19340.
- Heme O <=> Heme A. Heme O + H2O + 2 Acceptor <=> Heme A + 2 Reduced acceptor (R07412, EC 1.17.99.9). Catalysed by heme a synthase: HRE53_19345.
- Heme <=> Biliverdin. Heme + 6 Reduced ferredoxin + 3 Oxygen + 6 H+ <=> Biliverdin + Fe2+ + CO + 6 Oxidized ferredoxin + 3 H2O (R11579, EC 1.14.15.20). Catalysed by heme oxygenase (biliverdin-producing, ferredoxin): HRE53_02585.
- Hydroxyproline <=> L-1-Pyrroline-3-hydroxy-5-carboxylate. Hydroxyproline + NAD+ <=> L-1-Pyrroline-3-hydroxy-5-carboxylate + NADH + H+ (R03291, EC 1.5.1.2). Catalysed by pyrroline-5-carboxylate reductase: proC.
- Hydroxyproline <=> L-1-Pyrroline-3-hydroxy-5-carboxylate. Hydroxyproline + NADP+ <=> L-1-Pyrroline-3-hydroxy-5-carboxylate + NADPH + H+ (R03293, EC 1.5.1.2). Catalysed by pyrroline-5-carboxylate reductase: proC.
- alpha-D-Ribose 1-phosphate <=> D-Ribose 5-phosphate (R01057, EC 5.4.2.2). Catalysed by phosphoglucomutase: HRE53_22290.
- UMP <=> UTP. UTP + H2O <=> UMP + Diphosphate (R00662, EC 3.6.1.-). Catalysed by nucleoside triphosphate pyrophosphatase: maf.
- UMP <=> Uridine. UMP + H2O <=> Uridine + Orthophosphate (R00963, EC 3.1.3.5, 3.1.3.-). Catalysed by 5'/3'-nucleotidase: surE; pyrimidine 5'-nucleotidase: HRE53_12560.
- UMP <=> Uracil. UMP + Diphosphate <=> Uracil + 5-Phospho-alpha-D-ribose 1-diphosphate (R00966, EC 2.4.2.9). Catalysed by uracil phosphoribosyltransferase: upp (HRE53_05535); pyrimidine operon attenuation protein / uracil phosphoribosyltransferase: pyrR (HRE53_17960).
- UMP <=> Uridine. UTP + Uridine <=> UDP + UMP (R00967). Catalysed by uridine kinase: HRE53_29375.
- UMP <=> Uridine. GTP + Uridine <=> GDP + UMP (R00968, EC 2.7.1.48). Catalysed by uridine kinase: HRE53_29375.
- UMP <=> Uridine. ITP + Uridine <=> IDP + UMP (R00970). Catalysed by uridine kinase: HRE53_29375.
- UMP <=> Uridine. dGTP + Uridine <=> dGDP + UMP (R01880). Catalysed by uridine kinase: HRE53_29375.
- UMP <=> Uridine. dTTP + Uridine <=> dTDP + UMP (R02097). Catalysed by uridine kinase: HRE53_29375.
- UMP <=> Uridine. dCTP + Uridine <=> dCDP + UMP (R02327). Catalysed by uridine kinase: HRE53_29375.
- UMP <=> Uridine. dUTP + Uridine <=> dUDP + UMP (R02332). Catalysed by uridine kinase: HRE53_29375.
- Thiamin diphosphate <=> Thiamin monophosphate. Thiamin diphosphate + H2O <=> Thiamin monophosphate + Orthophosphate (R00615, EC 3.6.1.-). Catalysed by ribosome biogenesis GTPase / thiamine phosphate phosphatase: rsgA.
- Thiamin diphosphate <=> Thiamin triphosphate. Thiamin diphosphate + ADP <=> Thiamin triphosphate + AMP (R11319, EC 2.7.4.3). Catalysed by adenylate kinase: HRE53_09665, HRE53_18925.
- Inositol 1-phosphate <=> myo-Inositol. Inositol 1-phosphate + H2O <=> myo-Inositol + Orthophosphate (R01185, EC 3.1.3.25). Catalysed by myo-inositol-1(or 4)-monophosphatase: HRE53_16435, HRE53_23280.
- Menaquinone <=> Menaquinol. Menaquinone + H+ + NADH <=> Menaquinol + NAD+ (R02964, EC 1.6.5.2). Catalysed by NAD(P)H dehydrogenase (quinone): HRE53_22080.
- 2-Polyprenyl-6-methoxyphenol <=> 2-Polyprenyl-6-methoxy-1,4-benzoquinone. 2-Polyprenyl-6-methoxyphenol + Oxygen <=> 2-Polyprenyl-6-methoxy-1,4-benzoquinone + H2O (R08773, EC 1.14.13.-). Catalysed by 2-octaprenyl-6-methoxyphenol hydroxylase: HRE53_16650.
- Links Ubiquinol and Ubiquinone. 2 Ubiquinol + Oxygen + 4 H+ <=> 2 Ubiquinone + 2 H2O + 4 H+ (R11325, EC 7.1.1.7). Catalysed by cytochrome bd ubiquinol oxidase subunit I: HRE53_24885; cytochrome bd ubiquinol oxidase subunit II: cydB (HRE53_24880).
- L-Aspartate 4-semialdehyde <=> L-Homocysteine. Hydrogen sulfide + L-Aspartate 4-semialdehyde + 2 Reduced ferredoxin + 2 H+ <=> L-Homocysteine + H2O + 2 Oxidized ferredoxin (R12505, EC 2.8.1.16). Catalysed by L-aspartate semialdehyde sulfurtransferase ferredoxin: HRE53_02625.
- meso-2,6-Diaminoheptanedioate <=> UDP-N-acetylmuramoyl-L-alanyl-gamma-D-glutamyl-meso-2,6-diaminopimelate. ATP + UDP-N-acetylmuramoyl-L-alanyl-D-glutamate + meso-2,6-Diaminoheptanedioate <=> ADP + Orthophosphate + UDP-N-acetylmuramoyl-L-alanyl-gamma-D-glutamyl-meso-2,6-diaminopimelate (R02788, EC 6.3.2.13). Catalysed by UDP-N-acetylmuramoyl-L-alanyl-D-glutamate--2,6-diaminopimelate ligase: HRE53_05155.
- UDP-N-acetylmuramoyl-L-alanyl-gamma-D-glutamyl-meso-2,6-diaminopimelate <=> UDP-N-acetylmuramoyl-L-alanyl-D-glutamyl-6-carboxy-L-lysyl-D-alanyl-D-alanine. ATP + UDP-N-acetylmuramoyl-L-alanyl-gamma-D-glutamyl-meso-2,6-diaminopimelate + D-Alanyl-D-alanine <=> ADP + Orthophosphate + UDP-N-acetylmuramoyl-L-alanyl-D-glutamyl-6-carboxy-L-lysyl-D-alanyl-D-alanine (R04617, EC 6.3.2.10). Catalysed by UDP-N-acetylmuramoyl-tripeptide--D-alanyl-D-alanine ligase: HRE53_11330.
- UDP-N-acetylmuramoyl-L-alanyl-D-glutamyl-6-carboxy-L-lysyl-D-alanyl-D-alanine <=> Undecaprenyl-diphospho-N-acetylmuramoyl-L-alanyl-D-glutamyl-meso-2,6-diaminopimeloyl-D-alanyl-D-alanine. UDP-N-acetylmuramoyl-L-alanyl-D-glutamyl-6-carboxy-L-lysyl-D-alanyl-D-alanine + di-trans,poly-cis-Undecaprenyl phosphate <=> UMP + Undecaprenyl-diphospho-N-acetylmuramoyl-L-alanyl-D-glutamyl-meso-2,6-diaminopimeloyl-D-alanyl-D-alanine (R05630, EC 2.7.8.13). Catalysed by phospho-N-acetylmuramoyl-pentapeptide-transferase: HRE53_24445.
- Undecaprenyl-diphospho-N-acetylmuramoyl-L-alanyl-D-glutamyl-meso-2,6-diaminopimeloyl-D-alanyl-D-alanine <=> Undecaprenyl-diphospho-N-acetylmuramoyl-(N-acetylglucosamine)-L-alanyl-D-glutamyl-meso-2,6-diaminopimeloyl-D-alanyl-D-alanine. Undecaprenyl-diphospho-N-acetylmuramoyl-L-alanyl-D-glutamyl-meso-2,6-diaminopimeloyl-D-alanyl-D-alanine + UDP-N-acetyl-alpha-D-glucosamine <=> Undecaprenyl-diphospho-N-acetylmuramoyl-(N-acetylglucosamine)-L-alanyl-D-glutamyl-meso-2,6-diaminopimeloyl-D-alanyl-D-alanine + UDP (R05032, EC 2.4.1.227). Catalysed by UDP-N-acetylglucosamine--N-acetylmuramyl-(pentapeptide) pyrophosphoryl-undecaprenol N-acetylglucosamine transferase: murG (HRE53_19225).
- Sucrose <=> D-Fructose. Sucrose + Amylose <=> D-Fructose + Amylose (R01823, EC 2.4.1.4). Catalysed by amylosucrase: HRE53_14060.
- UDP-glucose <=> Sucrose. UDP-glucose + D-Fructose <=> UDP + Sucrose (R00806, EC 2.4.1.13). Catalysed by sucrose synthase: HRE53_24995.
- Cellobiose <=> D-Glucose. Cellobiose + H2O <=> 2 D-Glucose (R00306, EC 3.2.1.21). Catalysed by beta-glucosidase: HRE53_12365; beta-glucosidase: HRE53_11045.
- Cellulose <=> Cellodextrin. Cellulose + H2O <=> Cellulose + Cellodextrin (R11307, EC 3.2.1.4). Catalysed by endoglucanase: HRE53_11150.
- Cellodextrin <=> Cellobiose. Cellodextrin + (n-2) H2O <=> (n-2) D-Glucose + Cellobiose (R02887, EC 3.2.1.21). Catalysed by beta-glucosidase: HRE53_12365; beta-glucosidase: HRE53_11045.
- Cellodextrin <=> Cellobiose (R11308, EC 3.2.1.4). Catalysed by endoglucanase: HRE53_11150.
- beta-D-Glucoside <=> D-Glucose. beta-D-Glucoside + H2O <=> D-Glucose + ROH (R03527, EC 3.2.1.21). Catalysed by beta-glucosidase: HRE53_12365; beta-glucosidase: HRE53_11045.
- D-Glucuronolactone <=> D-Glucarate. D-Glucuronolactone + NAD+ + 2 H2O <=> D-Glucarate + NADH + H+ (R02957, EC 1.2.1.3). Catalysed by aldehyde dehydrogenase (NAD+): HRE53_12515.
- Indole-3-acetaldehyde <=> Indole-3-acetate. Indole-3-acetaldehyde + NAD+ + H2O <=> Indole-3-acetate + NADH + H+ (R02678, EC 1.2.1.3). Catalysed by aldehyde dehydrogenase (NAD+): HRE53_12515.
- (Indol-3-yl)acetamide <=> 3-Indoleacetonitrile. (Indol-3-yl)acetamide <=> 3-Indoleacetonitrile + H2O (R04020, EC 4.2.1.84). Catalysed by nitrile hydratase subunit alpha: nthA (HRE53_04460).
- 3-Indoleacetonitrile <=> Indole-3-acetate. 3-Indoleacetonitrile + 2 H2O <=> Indole-3-acetate + Ammonia (R03093, EC 3.5.5.1). Catalysed by nitrilase: HRE53_08825.
- 3-Hydroxyanthranilate <=> Cinnavalininate. 2 3-Hydroxyanthranilate + 4 Oxygen <=> Cinnavalininate + 2 Superoxide + 2 Hydrogen peroxide + 2 H+ (R02670, EC 1.11.1.21). Catalysed by catalase-peroxidase: katG.
- Nicotinate D-ribonucleotide <=> Nicotinate. Nicotinate D-ribonucleotide + Diphosphate + ADP + Orthophosphate <=> Nicotinate + 5-Phospho-alpha-D-ribose 1-diphosphate + ATP + H2O + H+ (R01724, EC 6.3.4.21). Catalysed by nicotinate phosphoribosyltransferase: HRE53_21325.
- Nicotinate D-ribonucleotide <=> Nicotinate D-ribonucleoside. Nicotinate D-ribonucleotide + H2O <=> Nicotinate D-ribonucleoside + Orthophosphate (R03346, EC 3.1.3.5). Catalysed by 5'/3'-nucleotidase: surE.
- NAD+ <=> NADP+. ATP + NAD+ <=> ADP + NADP+ (R00104, EC 2.7.1.23). Catalysed by NAD+ kinase: HRE53_02830, HRE53_04075.
- NAD+ <=> NADP+. NADPH + NAD+ + H+ <=> NADP+ + NADH + H+ (R13176, EC 7.1.1.1). Catalysed by proton-translocating NAD(P)+ transhydrogenase subunit alpha: pntA (HRE53_18250); proton-translocating NAD(P)+ transhydrogenase subunit beta: pntB (HRE53_18245).
- dGDP <=> dGTP. dGTP + Pyruvate <=> dGDP + Phosphoenolpyruvate (R01858, EC 2.7.1.40). Catalysed by pyruvate kinase: pyk.
- dGDP <=> dGMP. ATP + dGMP <=> ADP + dGDP (R02090, EC 2.7.4.8). Catalysed by guanylate kinase: gmk.
- dCDP <=> dCMP. ATP + dCMP <=> ADP + dCDP (R01665, EC 2.7.4.25). Catalysed by pantoate ligase / CMP/dCMP kinase: HRE53_10195.
- 2-(alpha-D-Mannosyl)-3-phosphoglycerate <=> 2-O-(alpha-D-Mannosyl)-D-glycerate. 2-(alpha-D-Mannosyl)-3-phosphoglycerate + H2O <=> 2-O-(alpha-D-Mannosyl)-D-glycerate + Orthophosphate (R05790, EC 3.1.3.70). Catalysed by mannosyl-3-phosphoglycerate phosphatase: HRE53_14925.
- L-Alanine <=> Pyruvate. L-Alanine + NAD+ + H2O <=> Pyruvate + Ammonia + NADH + H+ (R00396, EC 1.4.1.1). Catalysed by alanine dehydrogenase: ald (HRE53_18305).
- L-Alanine <=> D-Alanine (R00401, EC 5.1.1.1). Catalysed by alanine racemase: HRE53_02555.
- 4-Guanidinobutanoate <=> 4-Aminobutanoate. L-Arginine + 4-Aminobutanoate <=> L-Ornithine + 4-Guanidinobutanoate (R01989, EC 2.1.4.1). Catalysed by glycine amidinotransferase: HRE53_03780.
- L-Arginine <=> Octopine. Octopine + H2O + Acceptor <=> L-Arginine + Pyruvate + Reduced acceptor (R12707). Catalysed by octopine oxidase subunit A: HRE53_28405.
- Indole <=> L-Tryptophan. L-Serine + Indole <=> L-Tryptophan + H2O (R00674, EC 4.2.1.20). Catalysed by tryptophan synthase alpha chain: trpA; tryptophan synthase beta chain: trpB.
- Pyridoxal phosphate <=> Pyridoxamine phosphate. Pyridoxamine phosphate + H2O + Oxygen <=> Pyridoxal phosphate + Ammonia + Hydrogen peroxide (R00277, EC 1.4.3.5). Catalysed by pyridoxamine 5'-phosphate oxidase: pdxH, HRE53_21905.
- D-Glucono-1,5-lactone <=> beta-D-Glucose. beta-D-Glucose + NAD+ <=> D-Glucono-1,5-lactone + NADH + H+ (R01520, EC 1.1.1.47). Catalysed by glucose 1-dehydrogenase: HRE53_25450.
- D-Glucono-1,5-lactone <=> beta-D-Glucose. beta-D-Glucose + NADP+ <=> D-Glucono-1,5-lactone + NADPH + H+ (R01521, EC 1.1.1.47). Catalysed by glucose 1-dehydrogenase: HRE53_25450.
- D-Glucono-1,5-lactone <=> D-Glucose. D-Glucose + Ubiquinone <=> D-Glucono-1,5-lactone + Ubiquinol (R06620, EC 1.1.5.2). Catalysed by quinoprotein glucose dehydrogenase: HRE53_24875.
- D-Gluconic acid <=> 6-Phospho-D-gluconate. ATP + D-Gluconic acid <=> ADP + 6-Phospho-D-gluconate (R01737, EC 2.7.1.12). Catalysed by gluconokinase: HRE53_16880.
- O-Phospho-L-serine <=> L-Cysteine. O-Phospho-L-serine + Hydrogen sulfide <=> L-Cysteine + Orthophosphate (R07274, EC 2.5.1.47). Catalysed by cysteine synthase: cysK, HRE53_22100.
- dTTP <=> dTMP. dTTP + H2O <=> dTMP + Diphosphate (R11323, EC 3.6.1.-). Catalysed by nucleoside triphosphate pyrophosphatase: maf.
- Thymidine <=> dTMP. dTMP + H2O <=> Thymidine + Orthophosphate (R01569, EC 3.1.3.5, 3.1.3.-). Catalysed by 5'/3'-nucleotidase: surE; pyrimidine 5'-nucleotidase: HRE53_12560.
- 7,8-Diaminononanoate <=> 8-Amino-7-(carboxyamino)nonanoate. 7,8-Diaminononanoate + CO2 <=> 8-Amino-7-(carboxyamino)nonanoate (R12933, EC 6.3.3.3). Catalysed by dethiobiotin synthetase: bioD.
- 3-Oxopimeloyl-CoA <=> Glutaryl-CoA. 3-Oxopimeloyl-CoA + CoA <=> Glutaryl-CoA + Acetyl-CoA (R05586, EC 2.3.1.16). Catalysed by acetyl-CoA acyltransferase: HRE53_28695.
- Biotin <=> Biotinyl-5'-AMP. ATP + Biotin <=> Diphosphate + Biotinyl-5'-AMP (R01074, EC 6.3.4.15). Catalysed by BirA family transcriptional regulator, biotin operon repressor / biotin---[acetyl-CoA-carboxylase] ligase: HRE53_23430.
- Biotinyl-5'-AMP <=> Holo-[carboxylase]. Biotinyl-5'-AMP + Apo-[carboxylase] <=> AMP + Holo-[carboxylase] (R05145, EC 6.3.4.15). Catalysed by BirA family transcriptional regulator, biotin operon repressor / biotin---[acetyl-CoA-carboxylase] ligase: HRE53_23430.
- Urea <=> HCO3-. Urea + 2 H2O <=> HCO3- + 2 Ammonia (R13420, EC 3.5.1.5). Catalysed by urease subunit alpha: ureC (HRE53_22240); urease subunit beta: HRE53_22205; urease subunit gamma: ureA (HRE53_22190).
